Path2Models BMID000000140313: Lysine biosynthesis
Organism: Streptomyces bingchenggensis (strain BCW-1)
16 reactions and 52 genes.
The model assigns no subsystems; reactions are grouped by the KEGG pathway of their KEGG reaction, so a group may be only a fragment of its pathway. Arrows are two-way because the pipeline did not curate directions.

- ATP + L-aspartate(1-) ⇌ 4-phosphonato-L-aspartic acid(2-) + ADP in the intracellular. ATP:L-aspartate 4-phosphotransferase (EC 2.7.2.4), encoded by SBI_05123 or MetaCyc_GHKA_5156_MONOMER. KEGG R00480.
- H(+) + 4-phosphonato-L-aspartic acid(2-) + NADPH ⇌ L-aspartate 4-semialdehyde + NADP(+) + phosphate in the intracellular. L-Aspartate-4-semialdehyde:NADP+ oxidoreductase (phosphorylating) (EC 1.2.1.11), encoded by SBI_05122 or SBI_07086 or MetaCyc_GHKA_5155_MONOMER or MetaCyc_GHKA_7156_MONOMER. KEGG R02291.
- H(+) + NADH(2-) + L-aspartate 4-semialdehyde ⇌ L-homoserine zwitterion + NAD(+) in the intracellular. L-Homoserine:NAD+ oxidoreductase (EC 1.1.1.3), encoded by SBI_03796 or SBI_04777 or SBI_05077. KEGG R01773.
- H(+) + L-aspartate 4-semialdehyde + NADPH ⇌ L-homoserine zwitterion + NADP(+) in the intracellular. L-homoserine:NADP+ oxidoreductase (EC 1.1.1.3), encoded by SBI_03796 or SBI_04777 or SBI_05077 or MetaCyc_GHKA_3818_MONOMER or MetaCyc_GHKA_4806_MONOMER or MetaCyc_GHKA_5107_MONOMER. KEGG R01775.
- H(+) + NADPH + (S)-2,3-dihydrodipicolinate ⇌ (S)-2,3,4,5-tetrahydrodipicolinate(2-) + NADP(+) in the intracellular. 2,3,4,5-Tetrahydrodipicolinate:NADP+ oxidoreductase (EC 1.3.1.26), encoded by SBI_00946 or SBI_01547 or SBI_03366. KEGG R04199.
- H(+) + NADH(2-) + (S)-2,3-dihydrodipicolinate ⇌ (S)-2,3,4,5-tetrahydrodipicolinate(2-) + NAD(+) in the intracellular. 2,3,4,5-Tetrahydrodipicolinate:NAD+ oxidoreductase (EC 1.3.1.26), encoded by SBI_00946 or SBI_01547 or SBI_03366. KEGG R04198.
- H2O + (S)-2,3,4,5-tetrahydrodipicolinate(2-) + succinyl-CoA(5-) ⇌ CoA + L-2-succinylamino-6-oxoheptanedioate(3-) in the intracellular. Succinyl-CoA:2,3,4,5-tetrahydropyridine-2,6-dicarboxylate N-succinyltransferase (EC 2.3.1.117), encoded by SBI_08057. KEGG R04365.
- L-2-succinylamino-6-oxoheptanedioate(3-) + L-glutamate ⇌ N-(3-carboxylatopropionyl)-LL-2,6-diaminopimelate(2-) + 2-oxoglutarate in the intracellular. N-Succinyl-L-2,6-diaminoheptanedioate:2-oxoglutarate amino-transferase (EC 2.6.1.17), encoded by SBI_05669 or MetaCyc_GHKA_4118_MONOMER. KEGG R04475.
- succinate(2-) + (2S,6S)-2,6-diaminopimelic acid dizwitterion ⇌ N-(3-carboxylatopropionyl)-LL-2,6-diaminopimelate(2-) + H2O in the intracellular. N-Succinyl-LL-2,6-diaminoheptanedioate amidohydrolase (EC 3.5.1.18), encoded by SBI_04090 or MetaCyc_GHKA_4115_MONOMER. KEGG R02734.
- H(+) + H2O + (S)-2,3,4,5-tetrahydrodipicolinate(2-) ⇌ (S)-2-amino-6-oxopimelate in the intracellular. R04336 (EC 3.5.99.-), no gene assigned. KEGG R04336.
- pyruvate + L-aspartate 4-semialdehyde ⇌ H(+) + H2O + (4S)-4-hydroxy-2,3,4,5-tetrahydro-(2S)-dipicolinate in the intracellular. L-aspartate-4-semialdehyde hydro-lyase [adding pyruvate and cyclizing; (2S,4S)-4-hydroxy-2,3,4,5-tetrahydrodipicolinate-forming] (EC 4.3.3.-, 4.3.3.7), encoded by SBI_01549 or SBI_02646 or SBI_03150 or SBI_03361 or SBI_08058 or SBI_08105 or MetaCyc_GHKA_1550_MONOMER or MetaCyc_GHKA_2658_MONOMER or MetaCyc_GHKA_3163_MONOMER or MetaCyc_GHKA_3378_MONOMER or MetaCyc_GHKA_8137_MONOMER or MetaCyc_GHKA_8183_MONOMER or MetaCyc_GHKA_9438_MONOMER. KEGG R10147.
- H(+) + UDP-N-acetylmuramoyl-L-alanyl-D-glutamyl-6-carboxy-L-lysyl-D-alanyl-D-alanine + ADP + phosphate ⇌ UDP-N-acetylmuramoyl-L-alanyl-D-gamma-glutamyl-meso-2,6-diaminoheptanedioate(4-) + ATP + D-alanyl-D-alanine in the intracellular. UDP-N-acetylmuramoyl-L-alanyl-D-glutamyl-meso-2,6-diaminoheptanedioate:D-alanyl-D-alanine ligase(ADP-forming) (EC 6.3.2.10, 6.3.2.15), encoded by SBI_07875 or MetaCyc_GHKA_7952_MONOMER. KEGG R04617.
- H(+) + UDP-N-acetylmuramoyl-L-alanyl-D-gamma-glutamyl-meso-2,6-diaminoheptanedioate(4-) + ADP + phosphate ⇌ ATP + meso-2,6-diaminopimelic acid dizwitterion + UDP-N-acetylmuramoyl-L-alanyl-D-glutamate(4-) in the intracellular. UDP-N-acetylmuramoyl-L-alanyl-D-glutamate:(L)-meso-2,6-diaminoheptanedioate gamma-ligase (ADP-forming) (EC 6.3.2.13), encoded by SBI_07874 or MetaCyc_GHKA_7952_MONOMER. KEGG R02788.
- (2S,6S)-2,6-diaminopimelic acid dizwitterion ⇌ meso-2,6-diaminopimelic acid dizwitterion in the intracellular. LL-2,6-Diaminoheptanedioate 2-epimerase (EC 5.1.1.7), encoded by SBI_03321 or SBI_07538 or MetaCyc_GHKA_3334_MONOMER or MetaCyc_GHKA_7616_MONOMER. KEGG R02735.
- H(+) + meso-2,6-diaminopimelic acid dizwitterion ⇌ CO(2) + L-lysinium(1+) in the intracellular. meso-2,6-diaminoheptanedioate carboxy-lyase (L-lysine-forming) (EC 4.1.1.20), encoded by SBI_00858 or SBI_02243 or SBI_03115 or SBI_03797 or SBI_04538 or SBI_08294 or MetaCyc_GHKA_859_MONOMER or MetaCyc_GHKA_3128_MONOMER or MetaCyc_GHKA_3819_MONOMER or MetaCyc_GHKA_4566_MONOMER or MetaCyc_GHKA_8375_MONOMER. KEGG R00451.
- H2O + but-1-ene-1,2,4-tricarboxylate ⇌ (2R)-homocitrate in the intracellular. 2-Hydroxybutane-1,2,4-tricarboxylate hydro-lyase (EC 4.2.1.114, 4.2.1.36, 4.2.1.79), encoded by SBI_03189. KEGG R03444.

Genes: SBI_05123, MetaCyc_GHKA_5156_MONOMER, SBI_05122, SBI_07086, MetaCyc_GHKA_5155_MONOMER, MetaCyc_GHKA_7156_MONOMER, SBI_03796, SBI_04777, SBI_05077, MetaCyc_GHKA_3818_MONOMER, MetaCyc_GHKA_4806_MONOMER, MetaCyc_GHKA_5107_MONOMER, SBI_07875, MetaCyc_GHKA_7952_MONOMER, SBI_01549, SBI_02646, SBI_03150, SBI_03361, SBI_08058, SBI_08105, MetaCyc_GHKA_1550_MONOMER, MetaCyc_GHKA_2658_MONOMER, MetaCyc_GHKA_3163_MONOMER, MetaCyc_GHKA_3378_MONOMER, MetaCyc_GHKA_8137_MONOMER, MetaCyc_GHKA_8183_MONOMER, MetaCyc_GHKA_9438_MONOMER, SBI_00946, SBI_01547, SBI_03366, SBI_08057, SBI_05669, MetaCyc_GHKA_4118_MONOMER, SBI_04090, MetaCyc_GHKA_4115_MONOMER, SBI_03321, SBI_07538, MetaCyc_GHKA_3334_MONOMER, MetaCyc_GHKA_7616_MONOMER, SBI_00858, SBI_02243, SBI_03115, SBI_03797, SBI_04538, SBI_08294, MetaCyc_GHKA_859_MONOMER, MetaCyc_GHKA_3128_MONOMER, MetaCyc_GHKA_3819_MONOMER, MetaCyc_GHKA_4566_MONOMER, MetaCyc_GHKA_8375_MONOMER, SBI_07874, SBI_03189